Cardiolipin Biosynthesis CL(10:0/13:0/16:0/i-22:0) (SMP0598895)

Organism: Rattus norvegicus
Category: Metabolite Pathway / Metabolic
Propagated by homology from SMP0177061

Description:
Cardiolipin (CL) is an important component of the inner mitochondrial membrane where it constitutes about 20% of the total lipid composition. It is essential for the optimal function of numerous enzymes that are involved in mitochondrial energy metabolism (Wikipedia). Cardiolipin biosynthesis occurs mainly in the mitochondria, but there also exists an alternative synthesis route for CDP-diacylglycerol that takes place in the endoplasmic reticulum. This second route may supplement this pathway. All membrane-localized enzymes are coloured dark green in the image. First, dihydroxyacetone phosphate (or glycerone phosphate) from glycolysis is used by the cytosolic enzyme glycerol-3-phosphate dehydrogenase [NAD(+)] to synthesize sn-glycerol 3-phosphate. Second, the mitochondrial outer membrane enzyme glycerol-3-phosphate acyltransferase esterifies an acyl-group to the sn-1 position of sn-glycerol 3-phosphate to form 1-acyl-sn-glycerol 3-phosphate (lysophosphatidic acid or LPA). Third, the enzyme 1-acyl-sn-glycerol-3-phosphate acyltransferase converts LPA into phosphatidic acid (PA or 1,2-diacyl-sn-glycerol 3-phosphate) by esterifying an acyl-group to the sn-2 position of the glycerol backbone. PA is then transferred to the inner mitochondrial membrane to continue cardiolipin synthesis. Fourth, magnesium-dependent phosphatidate cytidylyltransferase catalyzes the conversion of PA into CDP-diacylglycerol. Fifth, CDP-diacylglycerol--glycerol-3-phosphate 3-phosphatidyltransferase synthesizes phosphatidylglycerophosphate (PGP). Sixth, phosphatidylglycerophosphatase and protein-tyrosine phosphatase dephosphorylates PGP to form phosphatidylglycerol (PG). Last, cardiolipin synthase catalyzes the synthesis of cardiolipin by transferring a phosphatidyl group from a second CDP-diacylglycerol to PG. It requires a divalent metal cation cofactor.

References:
PMID 15057822, PMID 22673903, PMID 15489334, PMID 15632090